# De Novo Triacylglycerol Biosynthesis TG(18:0/22:5(4Z,7Z,10Z,13Z,16Z)/14:1(9Z)) (SMP0018699, PW019574)

Organism: Homo sapiens
Category: Metabolite Pathway / Metabolic

## Summary
A triglyceride (TG, triacylglycerol, TAG, or triacylglyceride) is an ester derived from glycerol and three fatty acids. Triglycerides are the main constituents of body fat in humans and other animals, as well as vegetable fat. They are also present in the blood to enable the bidirectional transference of adipose fat and blood glucose from the liver, and are a major component of human skin oils. (Wikipedia) De novo biosynthesis of triglycerides is also known as the phosphatidic acid pathway, and it is mainly associated with the liver and adipose tissue. All membrane-localized enzymes are coloured dark green in the image. First, dihydroxyacetone phosphate (or glycerone phosphate) from glycolysis is used by the cytosolic enzyme glycerol-3-phosphate dehydrogenase [NAD(+)] to synthesize sn-glycerol 3-phosphate. Second, the mitochondrial outer membrane enzyme glycerol-3-phosphate acyltransferase esterifies an acyl-group to the sn-1 position of sn-glycerol 3-phosphate to form 1-acyl-sn-glycerol 3-phosphate (lysophosphatidic acid or LPA). The next three steps are localized to the endoplasmic reticulum membrane. The enzyme 1-acyl-sn-glycerol-3-phosphate acyltransferase converts LPA into phosphatidic acid (1,2-diacyl-sn-glycerol 3-phosphate) by esterifying an acyl-group to the sn-2 position of the glycerol backbone. Next, magnesium-dependent phosphatidate phosphatase catalyzes the conversion of phosphatidic acid into diacylglycerol. Last, the enzyme diacylglycerol O-acyltransferase synthesizes triacylglycerol from diacylglycerol and a fatty acyl-CoA.

## Reactions and transport
1. NADH + Dihydroxyacetone phosphate + Hydrogen Ion => NAD + Glycerol 3-phosphate; catalysed by Glycerol-3-phosphate dehydrogenase [NAD(+)], cytoplasmic (GPD1)
2. Stearoyl-CoA + Glycerol 3-phosphate => Coenzyme A + LPA(18:0/0:0); catalysed by Glycerol-3-phosphate acyltransferase 1, mitochondrial (GPAM)
3. Osbondoyl-CoA + LPA(18:0/0:0) => Coenzyme A + PA(18:0/22:5(4Z,7Z,10Z,13Z,16Z)); catalysed by 1-acyl-sn-glycerol-3-phosphate acyltransferase alpha (AGPAT1)
4. Water + PA(18:0/22:5(4Z,7Z,10Z,13Z,16Z)) => Phosphate + DG(18:0/22:5(4Z,7Z,10Z,13Z,16Z)/0:0); catalysed by Phosphatidate phosphatase LPIN1 (LPIN1)
5. Myristoleoyl-CoA + DG(18:0/22:5(4Z,7Z,10Z,13Z,16Z)/0:0) => Coenzyme A + TG(18:0/22:5(4Z,7Z,10Z,13Z,16Z)/14:1(9Z)); catalysed by Diacylglycerol O-acyltransferase 1 (DGAT1)

## Linked pathways
Glycolysis via Dihydroxyacetone phosphate

## Proteins
Glycerol-3-phosphate acyltransferase 1, mitochondrial (GPAM, Q9HCL2); Glycerol-3-phosphate dehydrogenase [NAD(+)], cytoplasmic (GPD1, P21695); 1-acyl-sn-glycerol-3-phosphate acyltransferase alpha (AGPAT1, Q99943); Diacylglycerol O-acyltransferase 1 (DGAT1, O75907); Phosphatidate phosphatase LPIN1 (LPIN1, Q14693)

## Metabolites
Coenzyme A; DG(18:0/22:5(4Z,7Z,10Z,13Z,16Z)/0:0); Dihydroxyacetone phosphate; Glycerol 3-phosphate; Hydrogen Ion; LPA(18:0/0:0); Myristoleoyl-CoA; NAD; NADH; Osbondoyl-CoA; PA(18:0/22:5(4Z,7Z,10Z,13Z,16Z)); Phosphate; Stearoyl-CoA; TG(18:0/22:5(4Z,7Z,10Z,13Z,16Z)/14:1(9Z)); Water

## References
PMID 18238778, PMID 21873652, PMID 16214399, PMID 8944226, PMID 24549054, PMID 7772607, PMID 14702039, PMID 17974005